Sulfur metabolism in an organism or community that the file does not name
Subsystem of Aliivibrio_sp_A10_bc56_testmultiplegenomes (TheMEMOLab/SalmonMicrobialGenomeAtlas_SMGA), a genome-scale metabolic model of an organism or community that the file does not name. It holds 5 reactions and 8 genes.

- ATP + GTP + H2O + sulfate → 5-adenylyl sulfate(2-) + GDP + phosphate + Diphosphate in the cytosol. Sulfate adenyltransferase (EC 2.7.7.4), encoded by Aliivibrio_sp._A10_bc56__testmultiplegenomes.RAST.CDS.1405 and Aliivibrio_sp._A10_bc56__testmultiplegenomes.RAST.CDS.1404.
- 3 H2O + Hydrogen sulfide + 3 NADP+ ⇌ 5 H+ + 3 NADPH + Sulfite in the cytosol. sulfite reductase (NADPH2) (EC 1.8.1.2), encoded by (Aliivibrio_sp._A10_bc56__testmultiplegenomes.RAST.CDS.1387 or Aliivibrio_sp._A10_bc56__testmultiplegenomes.RAST.CDS.1386) and Aliivibrio_sp._A10_bc56__testmultiplegenomes.RAST.CDS.1385.
- hydrogen cyanide + thiosulfate(2-) ⇌ H+ + Sulfite + thiocyanate in the cytosol. Thiosulfate Sulfurtransferase, encoded by Aliivibrio_sp._A10_bc56__testmultiplegenomes.RAST.CDS.946.
- H2O + Phosphoadenosine phosphosulfate + Reduced thioredoxin → AMP + 2 H+ + phosphate + Sulfite + Oxidized thioredoxin in the cytosol. AMP,sulfite:thioredoxin-disulfide oxidoreductase(adenosine-5-phosphosulfate-forming), encoded by Aliivibrio_sp._A10_bc56__testmultiplegenomes.RAST.CDS.1388.
- H+ + NADPH + Oxidized thioredoxin ⇌ NADP+ + Reduced thioredoxin in the cytosol. Thioredoxin reductase (EC 1.8.1.9), encoded by Aliivibrio_sp._A10_bc56__testmultiplegenomes.RAST.CDS.1988.